Opt83333_1.gapfilled (migp11/consistency-analysis): Coenzyme B12 biosynthesis
Organism: an organism or community that the file does not name
12 reactions and 7 genes.

reaction | equation | compartment | EC | gene rule | PMID
rxn04413 | Adenosyl cobinamide + GTP <=> Adenosyl cobinamide phosphate + H+ + GDP | cytosol | 2.7.1.156 | peg.1967 | -
rxn03536: Adenosyl cobinamide kinase | ATP + Adenosyl cobinamide <=> H+ + ADP + Adenosyl cobinamide phosphate | cytosol | 2.7.1.156 | peg.1967 | -
rxn04052: precorrin-8X methylmutase | Cobalt-precorrin 8 => Cobyrinate | cytosol | 5.4.1.2, 5.4.99.60 | MODULAR_GAPFILLING | -
rxn05515: Cobalamin uptake in via ABC transport | H2O [cytosol] + Vitamin B12r [extracellular] + ATP [cytosol] => Vitamin B12r [cytosol] + Phosphate [cytosol] + H+ [cytosol] + ADP [cytosol] | several | 3.6.3.33 | peg.159 and peg.1693 and peg.1695 | -
rxn00074: NADH:cob(II)alamin oxidoreductase | 2 Vitamin B12r + NADH => H+ + 2 Cbl + NAD | cytosol | 1.16.1.4 | MODULAR_GAPFILLING | -
rxn08194: cob(I)alamin adenosyltransferase | Cbl + ATP => Triphosphate + Calomide | cytosol | 2.5.1.17 | peg.1257 | -
rxn04384: adenosylcobyric acid:(R)-1-aminopropan-2-yl phosphate ligase | Adenosylcobyric acid + ATP + (R)-1-Aminopropan-2-yl phosphate => ADP + Phosphate + Adenosyl cobinamide phosphate + 2 H+ | cytosol | 6.3.1.10 | MODULAR_GAPFILLING | -
rxn10147: Cob(1)alamin transport via ABC system | H2O [cytosol] + ATP [cytosol] + Cbl [extracellular] => Cbl [cytosol] + ADP [cytosol] + H+ [cytosol] + Phosphate [cytosol] | several | 3.6.3.33 | peg.159 and peg.1693 and peg.1695 and peg.3886 | -
rxn04046: S-adenosyl-L-methionine:cobalt-factor-II C20-methyltransferase | S-Adenosyl-L-methionine + Cobalt-precorrin 2 => Cobalt-precorrin 3 + S-Adenosyl-homocysteine + H+ | cytosol | 2.1.1.151 | MODULAR_GAPFILLING | -
rxn04047: precorrin-3B C17-methyltransferase | Cobalt-precorrin 3 + S-Adenosyl-L-methionine => S-Adenosyl-homocysteine + H+ + Cobalt-precorrin 4 | cytosol | 2.1.1.131 | MODULAR_GAPFILLING | -
rxn04048: cobalt-precorrin-4 methyltransferase | Cobalt-precorrin 4 + S-Adenosyl-L-methionine => S-Adenosyl-homocysteine + Cobalt-precorrin 5A | cytosol | 2.1.1.133 | MODULAR_GAPFILLING | -
rxn04050: precorrin-6A reductase | H+ + NADPH + Cobalt-precorrin 6 => NADP + Cobalt-precorrin 6B | cytosol | 1.3.1.54 | MODULAR_GAPFILLING | -